# Phosphotransferase system (PTS) - Aeromonas sp. 1805
KEGG pathway aerz02060
Organism: Aeromonas sp. 1805 (Prokaryotes > Bacteria > other Gammaproteobacteria > Aeromonas)
Derived from the reference map by orthology, which does not show that the pathway is active here.
Class: Environmental Information Processing > Membrane transport

The phosphoenolpyruvate (PEP)-dependent phosphotransferase system (PTS) is a major mechanism used by bacteria for uptake of carbohydrates, particularly hexoses, hexitols, and disaccharides, where the source of energy is from PEP. The PTS consists of two general components, enzyme I (EI) and histidine phosphocarrier protein (HPr), and of membrane-bound sugar specific permeases (enzymes II). Each enzyme II (EII) complex consists of one or two hydrophobic integral membrane domains (domains C and D) and two hydrophilic domains (domains A and B). EII complexes may exist as distinct proteins or as a single multidomain protein. The PTS catalyzes the uptake of carbohydrates and their conversion into their respective phosphoesters during transport. There are four successive phosphoryl transfers in the PTS. Initial autophosphorylation of EI, using PEP as a substrate, is followed by transfer of the phosphoryl group from EI to HPr. EIIA catalyzes the self-phosphoryl transfer from HPr after which the phosphoryl group is transferred to histidine or cysteine residues of EIIB. The sugar is transported through the membrane-bound EIIC and is phosphorylated by the appropriate sugar-specific EIIB.

[Interactions and regulation (reference wiring, genes placed by orthology)]
ptsI activates E5E96_00685 [ptsH] by phosphorylation.
E5E96_00685 [ptsH] activates the complex of E5E96_00695 [crr] + ptsG, E5E96_02270 [nagE]/E5E96_15110 [nagE], the complex of malX + E5E96_00695 [crr], E5E96_00695 [crr], the complex of treB + E5E96_00695 [crr], the complex of murP + E5E96_00695 [crr], E5E96_10015 [mtlA], the complex of E5E96_18230 [manY] + E5E96_18220 [manXa], the complex of agaV + E5E96_11390 [agaE] + E5E96_11395 [agaW] + E5E96_11385 [agaF], E5E96_11385 [agaF] and the complex of E5E96_08065 [ulaA] + E5E96_08075 [ulaC] + E5E96_08070 [ulaB] by phosphorylation.
The complex of E5E96_00695 [crr] + ptsG is linked to D-Glucose 6-phosphate (relation type not given).
The complex of E5E96_18230 [manY] + E5E96_18220 [manXa] is linked to D-Mannose 6-phosphate (relation type not given).
E5E96_02270 [nagE]/E5E96_15110 [nagE] is linked to N-Acetyl-D-glucosamine 6-phosphate (relation type not given).
The complex of malX + E5E96_00695 [crr] is linked to Maltose 6'-phosphate/D-Glucose 6-phosphate (relation type not given).
E5E96_00695 [crr] is linked to Arbutin 6-phosphate/Salicin 6-phosphate/6-Phospho-beta-D-glucosyl-(1,4)-D-glucose (relation type not given).
E5E96_11385 [agaF] is linked to D-Galactosamine 6-phosphate (relation type not given).
The complex of agaV + E5E96_11390 [agaE] + E5E96_11395 [agaW] + E5E96_11385 [agaF] is linked to N-Acetyl-D-galactosamine 6-phosphate (relation type not given).
The complex of murP + E5E96_00695 [crr] is linked to N-Acetylmuramic acid 6-phosphate (relation type not given).
The complex of treB + E5E96_00695 [crr] is linked to alpha,alpha'-Trehalose 6-phosphate (relation type not given).
E5E96_10015 [mtlA] is linked to D-Mannitol 1-phosphate (relation type not given).
The complex of E5E96_08065 [ulaA] + E5E96_08075 [ulaC] + E5E96_08070 [ulaB] is linked to L-Ascorbate 6-phosphate (relation type not given).
ptsI activates E5E96_18190 [fruB]/E5E96_00685 [ptsH] by phosphorylation.
E5E96_18190 [fruB]/E5E96_00685 [ptsH] activates fruA/E5E96_14570 [fruAb] by phosphorylation.
D-Glucose is linked to the complex of E5E96_00695 [crr] + ptsG (relation type not given).
D-Mannose is linked to the complex of E5E96_18230 [manY] + E5E96_18220 [manXa] (relation type not given).
pfkB is linked to beta-D-Fructose 1,6-bisphosphate (relation type not given).
N-Acetyl-D-glucosamine is linked to E5E96_02270 [nagE]/E5E96_15110 [nagE] (relation type not given).
Maltose/D-Glucose is linked to the complex of malX + E5E96_00695 [crr] (relation type not given).
ptsP activates npr by phosphorylation.
npr activates ptsN/E5E96_14565 [ptsN] by phosphorylation.
Arbutin/Salicin/Cellobiose is linked to E5E96_00695 [crr] (relation type not given).
N-Acetyl-D-galactosamine is linked to the complex of agaV + E5E96_11390 [agaE] + E5E96_11395 [agaW] + E5E96_11385 [agaF] (relation type not given).
D-Galactosamine is linked to E5E96_11385 [agaF] (relation type not given).
Nitrogen is linked to ptsN/E5E96_14565 [ptsN] (relation type not given).
alpha,alpha-Trehalose is linked to the complex of treB + E5E96_00695 [crr] (relation type not given).
N-Acetylmuramate is linked to the complex of murP + E5E96_00695 [crr] (relation type not given).
Mannitol is linked to E5E96_10015 [mtlA] (relation type not given).
Ascorbate is linked to the complex of E5E96_08065 [ulaA] + E5E96_08075 [ulaC] + E5E96_08070 [ulaB] (relation type not given).

[Genes]
ptsI (E5E96_00690): (GenBank) phosphoenolpyruvate-protein phosphotransferase PtsI [K08483; EC 2.7.3.9]
E5E96_00685: HPr family phosphocarrier protein [K02784]
E5E96_00695: PTS glucose transporter subunit IIA [K02777; EC 2.7.1.-]
ptsG (E5E96_13385): (GenBank) PTS glucose transporter subunit IIBC [K02779; EC 2.7.1.199]
E5E96_02270: PTS N-acetylglucosamine transporter subunit IIBC [K02804; EC 2.7.1.193]
E5E96_15110: PTS glucose transporter subunit IIBC [K02804; EC 2.7.1.193]
malX (E5E96_14650): (GenBank) PTS maltose transporter subunit IICB [K02791; EC 2.7.1.199, 2.7.1.208]
treB (E5E96_04625): (GenBank) PTS trehalose transporter subunit IIBC [K02819; EC 2.7.1.201]
murP (E5E96_09305): (GenBank) PTS N-acetylmuramic acid transporter subunit IIBC [K11192; EC 2.7.1.192]
E5E96_10015: PTS mannitol transporter subunit IICBA [K02800; EC 2.7.1.197]
E5E96_18220: PTS fructose transporter subunit IIA [K02793; EC 2.7.1.191]
E5E96_18230: PTS sugar transporter subunit IIC [K02795]
E5E96_11385: PTS sugar transporter subunit IIA [K02744; EC 2.7.1.-]
agaV (E5E96_11400): (GenBank) PTS N-acetylgalactosamine transporter subunit IIB [K02745; EC 2.7.1.-]
E5E96_11395: PTS mannose/fructose/sorbose/N-acetylgalactosamine transporter subunit IIC [K02746]
E5E96_11390: PTS mannose/fructose/sorbose transporter family subunit IID [K02747]
E5E96_08075: PTS sugar transporter subunit IIA [K02821; EC 2.7.1.194]
E5E96_08070: PTS sugar transporter subunit IIB [K02822; EC 2.7.1.194]
E5E96_08065: PTS ascorbate transporter subunit IIC [K03475]
E5E96_18190: fused PTS fructose transporter subunit IIA/HPr protein [K11183; EC 2.7.1.202]
fruA (E5E96_18200): (GenBank) PTS fructose transporter subunit IIBC [K02770; EC 2.7.1.202]
E5E96_14570: PTS fructose transporter subunit IIB [K02769; EC 2.7.1.202]
pfkB (E5E96_18195): (GenBank) 1-phosphofructokinase [K00882; EC 2.7.1.56]
ptsP (E5E96_10650): (GenBank) phosphoenolpyruvate--protein phosphotransferase [K08484; EC 2.7.3.9]
npr (E5E96_05335): (GenBank) PTS phosphocarrier protein NPr [K08485]
ptsN (E5E96_05345): (GenBank) PTS IIA-like nitrogen regulatory protein PtsN [K02806; EC 2.7.1.-]
E5E96_14565: PTS sugar transporter subunit IIA [K02806; EC 2.7.1.-]
